One subsystem of AGORA2 Staphylococcus aureus M0104, a genome-scale metabolic model of Staphylococcus aureus M0104, version 2.01: 11 reactions and 10 genes.

1. acyl-carrier protein synthase, EC 2.7.8.7
   apoprotein + Coenzyme A -> acyl carrier protein + proton + adenosine 3,5-bismonophosphate(4-)  (cytosol)
   Genes: B952_RS04450

2. 3-methyl-2-oxobutanoate hydroxymethyltransferase, EC 2.1.2.11
   3-methyl-2-oxobutanoate + Water + 5,10-Methylenetetrahydrofolate -> 2-Dehydropantoate + 5,6,7,8-Tetrahydrofolate  (cytosol)
   Genes: 1224919.3.582.peg

3. 2-dehydropantoate 2-reductase, EC 1.1.1.169
   2-Dehydropantoate + proton + Nicotinamide adenine dinucleotide phosphate - reduced -> Nicotinamide adenine dinucleotide phosphate + (R)-Pantoate  (cytosol)
   Genes: 1224919.3.430.peg or 1224919.3.583.peg

4. pantothenate synthase, EC 6.3.2.1
   beta-alanine + ATP + (R)-Pantoate -> AMP + proton + (R)-Pantothenate + Diphosphate  (cytosol)
   Genes: 1224919.3.581.peg

5. Pantothenate Kinase, EC 2.7.1.33
   ATP + (R)-Pantothenate -> D-4-Phosphopantothenate + ADP + proton  (cytosol)
   Genes: 1224919.3.121_8.peg

6. Phosphopantothenate-Cysteine Ligase, EC 6.3.2.-, 6.3.2.5
   D-4-Phosphopantothenate + ATP + L-cysteine -> N-((R)-4-Phosphopantothenoyl)-L-cysteine + AMP + proton + Diphosphate  (cytosol)
   Genes: B952_RS13355

7. Phosphopantothenoylcysteine Decarboxylase, EC 4.1.1.36
   N-((R)-4-Phosphopantothenoyl)-L-cysteine + proton -> Carbon dioxide + Pantetheine 4-phosphate  (cytosol)
   Genes: 1224919.3.1845.peg

8. Phosphopantetheine Adenylyltransferase (Ec 2.7.7.3)
   ATP + proton + Pantetheine 4-phosphate -> Dephospho-CoA + Diphosphate  (cytosol)
   Genes: 1224919.3.1764_15.peg

9. Dephospho Coenzyme A Kinase, EC 2.7.1.24
   ATP + Dephospho-CoA -> ADP + Coenzyme A + proton  (cytosol)
   Genes: 1224919.3.2420_12.peg

10. ATP:Pantothenate 4-Phosphotransferase, EC 2.7.1.33
   ATP + pantetheine <-> ADP + proton + Pantetheine 4-phosphate  (cytosol)
   Genes: 1224919.3.121_8.peg

11. (R)-4-Phosphopantothenate:L-Cysteine Ligase Ec:6.3.2.5
   D-4-Phosphopantothenate + CTP + L-cysteine -> N-((R)-4-Phosphopantothenoyl)-L-cysteine + CMP + proton + Diphosphate  (cytosol)
   Genes: 1224919.3.1845.peg

Subsystem: CoA synthesis